L-homocysteine biosynthesis in an organism or community that the file does not name
Subsystem of GCA_013304445.1 (dienerlab/2026_strain_course), a genome-scale metabolic model of an organism or community that the file does not name. It holds 3 reactions and 3 genes.

reaction | equation | compartment | EC | gene rule | PMID
O-acetyl-L-homoserine:methanethiol 3-amino-3-carboxypropyltransferase | MTTL + O-Acetyl-L-homoserine -> H+ + L-Methionine + Acetate | cytosol | 2.5.1.49 | JAAITA010000007_1_32 or JAAITA010000009_1_6 | -
O-acetyl-L-homoserine:hydrogen sulfide S-(3-amino-3-carboxypropyl)transferase | O-Acetyl-L-homoserine + H2S -> Acetate + Homocysteine | cytosol | 2.5.1.49 | JAAITA010000007_1_32 or JAAITA010000009_1_6 | -
O3-acetyl-L-serine:thiosulfate 2-amino-2-carboxyethyltransferase (reducing, L-cysteine-forming) | O-Acetyl-L-serine + H2S2O3 + trdrd -> H+ + Acetate + L-Cysteine + Sulfite + trdox | cytosol | 2.5.1.49 | JAAITA010000007_1_32 or JAAITA010000009_1_6 or JAAITA010000010_1_82 | -